One subsystem of AA5 (Toepfer-Lab/C7-maize-syncom), a genome-scale metabolic model of an organism or community that the file does not name: 20 reactions and 31 genes.
The model file names no subsystems; reactions are grouped by the subsystem or pathway that their identifiers have in BiGG, VMH, KEGG or MetaCyc, so a group may be only a fragment of its pathway.

1. ATP synthase (four protons for one ATP) (periplasm), EC 3.6.3.14
   ADP [cytosol] + 4 H+ [periplasm] + Phosphate [cytosol] <=> ATP [cytosol] + H2O [cytosol] + 3 H+ [cytosol]
   Genes: WP_034697748.1 or (WP_034695418.1 and WP_034697748.1)

2. Cytochrome oxidase bd (ubiquinol-8: 2 protons) (periplasm)
   2 H+ [cytosol] + 0.5 O2 [cytosol] + Ubiquinol-8 [cytosol] => H2O [cytosol] + 2 H+ [periplasm] + Ubiquinone-8 [cytosol]
   Genes: WP_034695999.1

3. Glucose dehydrogenase (ubiquinone-8 as acceptor) (periplasm)
   D-Glucose [periplasm] + H2O [periplasm] + Ubiquinone-8 [cytosol] => D-Gluconate [periplasm] + H+ [periplasm] + Ubiquinol-8 [cytosol]
   Genes: WP_079243565.1

4. NADH dehydrogenase (ubiquinone-8 & 3 protons) (periplasm), EC 1.6.5.3
   4 H+ [cytosol] + Nicotinamide adenine dinucleotide - reduced [cytosol] + Ubiquinone-8 [cytosol] => 3 H+ [periplasm] + Nicotinamide adenine dinucleotide [cytosol] + Ubiquinol-8 [cytosol]
   Genes: WP_079240450.1 or (WP_002983540.1 and WP_079240450.1) or (WP_079240448.1 and WP_079240450.1) or (WP_002983540.1 and WP_079240448.1 and WP_079240450.1)

5. NADH dehydrogenase (demethylmenaquinone-8 & 3 protons) (periplasm), EC 1.6.5.3
   2-Demethylmenaquinone 8 [cytosol] + 4 H+ [cytosol] + Nicotinamide adenine dinucleotide - reduced [cytosol] => 2-Demethylmenaquinol 8 [cytosol] + 3 H+ [periplasm] + Nicotinamide adenine dinucleotide [cytosol]
   Genes: WP_079240450.1 or (WP_002983540.1 and WP_079240450.1) or (WP_079240448.1 and WP_079240450.1) or (WP_002983540.1 and WP_079240448.1 and WP_079240450.1)

6. NADH dehydrogenase (ubiquinone-8 )
   H+ + Nicotinamide adenine dinucleotide - reduced + Ubiquinone-8 => Nicotinamide adenine dinucleotide + Ubiquinol-8  (cytosol)
   Genes: WP_079241636.1 or WP_079242261.1 or WP_079242546.1 or WP_079242986.1 or WP_079243132.1 or (WP_002983540.1 and WP_079240448.1 and WP_079240450.1)

7. NADH dehydrogenase (demethylmenaquinone-8 & 0 protons)
   2-Demethylmenaquinone 8 + H+ + Nicotinamide adenine dinucleotide - reduced => 2-Demethylmenaquinol 8 + Nicotinamide adenine dinucleotide  (cytosol)
   Genes: WP_079241636.1 or WP_079242546.1 or (WP_002983540.1 and WP_034693436.1 and WP_079240450.1) or (WP_002983540.1 and WP_079240448.1 and WP_079240450.1)

8. NADPH Quinone Reductase (Ubiquinone-8)
   H+ + Nicotinamide adenine dinucleotide phosphate - reduced + Ubiquinone-8 => Nicotinamide adenine dinucleotide phosphate + Ubiquinol-8  (cytosol)
   Genes: WP_079240660.1 or WP_079242359.1 or WP_079242986.1

9. NADPH Quinone Reductase (2-Demethylmenaquinone-8)
   2-Demethylmenaquinone 8 + H+ + Nicotinamide adenine dinucleotide phosphate - reduced => 2-Demethylmenaquinol 8 + Nicotinamide adenine dinucleotide phosphate  (cytosol)
   Genes: WP_079240660.1

10. Pyruvate oxidase
   H2O + Pyruvate + Ubiquinone-8 => Acetate + CO2 + Ubiquinol-8  (cytosol)
   Genes: WP_079244014.1

11. Polyphosphate kinase
   ATP + Phosphate => ADP + Diphosphate  (cytosol)
   Genes: WP_079242866.1 or WP_079242952.1

12. Polyphosphate kinase
   ATP + Diphosphate => ADP + Inorganic triphosphate  (cytosol)
   Genes: WP_079242866.1 or WP_079242952.1

13. Succinate dehyrdogenase
   Flavin adenine dinucleotide reduced + Ubiquinone-8 => Flavin adenine dinucleotide oxidized + Ubiquinol-8  (cytosol)
   Genes: WP_034697635.1

14. Thioredoxin reductase (NADPH), EC 1.6.4.5, 1.8.1.9
   H+ + Nicotinamide adenine dinucleotide phosphate - reduced + Oxidized thioredoxin => Nicotinamide adenine dinucleotide phosphate + Reduced thioredoxin  (cytosol)
   Genes: WP_034692844.1 or WP_034697025.1 or WP_034698499.1 or WP_079241251.1 or WP_079242729.1 or WP_079242818.1 or WP_079242937.1 or (WP_027374941.1 and WP_079241251.1) or (WP_027374941.1 and WP_238594374.1) or (WP_079241251.1 and WP_079242763.1)

15. Ubiquinol   cytochrome c reductase
   2 H+ [cytosol] + Ubiquinol-8 [cytosol] + 2 Ferricytochrome c C42H52FeN8O6S2 [cytosol] => Ubiquinone-8 [cytosol] + 2 H+ [periplasm] + 2 Ferrocytochrome c C42H53FeN8O6S2 [cytosol]

16. Cytochrome c oxidase bb3  05 protons1 electron    periplasm
   H+ [cytosol] + 0.5 O2 [cytosol] + 2 Ferrocytochrome c C42H53FeN8O6S2 [cytosol] => H2O [cytosol] + H+ [periplasm] + 2 Ferricytochrome c C42H52FeN8O6S2 [cytosol]
   Genes: WP_079243171.1 and WP_079243485.1

17. NADH dehydrogenase (menaquinone-8 & 0 protons)
   H+ + Menaquinone 8 + Nicotinamide adenine dinucleotide - reduced => Menaquinol 8 + Nicotinamide adenine dinucleotide  (cytosol)
   Genes: WP_079241636.1 or WP_079242546.1 or (WP_002983540.1 and WP_034693436.1 and WP_079240450.1) or (WP_002983540.1 and WP_079240448.1 and WP_079240450.1)

18. Quinol monooxygenase (menaquinol 8)
   Menaquinol 8 + 2 O2 => 2 H+ + Menaquinone 8 + 2 Superoxide anion  (cytosol)

19. NADH dehydrogenase (menaquinone-8 & 3 protons) (periplasm), EC 1.6.5.3
   4 H+ [cytosol] + Menaquinone 8 [cytosol] + Nicotinamide adenine dinucleotide - reduced [cytosol] => 3 H+ [periplasm] + Menaquinol 8 [cytosol] + Nicotinamide adenine dinucleotide [cytosol]
   Genes: WP_079240450.1 or (WP_002983540.1 and WP_079240450.1) or (WP_079240448.1 and WP_079240450.1) or (WP_002983540.1 and WP_079240448.1 and WP_079240450.1)

20. NADPH Quinone Reductase (Menaquinone-8)
   H+ + Menaquinone 8 + Nicotinamide adenine dinucleotide phosphate - reduced => Menaquinol 8 + Nicotinamide adenine dinucleotide phosphate  (cytosol)
   Genes: WP_079240660.1

Genes: WP_034697748.1, WP_034695418.1, WP_034695999.1, WP_079243171.1, WP_079243485.1, WP_079243565.1, WP_079241636.1, WP_079242546.1, WP_002983540.1, WP_034693436.1, WP_079240450.1, WP_079240448.1, WP_079242261.1, WP_079242986.1, WP_079243132.1, WP_079240660.1, WP_079242359.1, WP_079244014.1, WP_079242866.1, WP_079242952.1, WP_034697635.1, WP_034692844.1, WP_034697025.1, WP_034698499.1, WP_079241251.1, WP_079242729.1, WP_079242818.1, WP_079242937.1, WP_027374941.1, WP_238594374.1, WP_079242763.1

Subsystem: Oxidative Phosphorylation